# Citrate cycle (TCA cycle) - Planococcus glaciei CNCTC7660
KEGG pathway pgla00020
Organism: Planococcus glaciei CNCTC7660
Genes are placed on KEGG's reference pathway by orthology. The organism may not use every step.
Only part of this genome's gene assignments is listed here.
Class: Metabolism > Carbohydrate metabolism

Reactions
Isocitrate <=> Oxalosuccinate. Isocitrate + NADP+ <=> Oxalosuccinate + NADPH + H+ (R01899, EC 1.1.1.42). Catalysed by isocitrate dehydrogenase: icd (HF394_14300).
Oxalosuccinate <=> 2-Oxoglutarate. Oxalosuccinate <=> 2-Oxoglutarate + CO2 (R00268, EC 1.1.1.42). Catalysed by isocitrate dehydrogenase: icd.
Enzyme N6-(dihydrolipoyl)lysine <=> Enzyme N6-(lipoyl)lysine. Enzyme N6-(dihydrolipoyl)lysine + NAD+ <=> Enzyme N6-(lipoyl)lysine + NADH + H+ (R07618, EC 1.8.1.4). Catalysed by dihydrolipoyl dehydrogenase: lpdA (HF394_00820), lpdA (HF394_15565).
Succinyl-CoA <=> Succinate. ATP + Succinate + CoA <=> ADP + Orthophosphate + Succinyl-CoA (R00405, EC 6.2.1.5). Catalysed by succinyl-CoA synthetase alpha subunit: sucD (HF394_00205); succinyl-CoA synthetase beta subunit: sucC (HF394_00210).
Fumarate <=> (S)-Malate. (S)-Malate <=> Fumarate + H2O (R01082, EC 4.2.1.2). Catalysed by fumarate hydratase, class II: fumC (HF394_09225).
Pyruvate => Oxaloacetate. ATP + Pyruvate + HCO3- <=> ADP + Orthophosphate + Oxaloacetate (R00344, EC 6.4.1.1). Catalysed by pyruvate carboxylase: pyc (HF394_00740).
